EMBL GEMs Lachnospiraceae bacterium KH1P17: Amino acids and related molecules
Organism: Lachnospiraceae bacterium KH1P17
4 reactions and 4 genes.
The model file names no subsystems; reactions are grouped by the subsystem or pathway that their identifiers have in BiGG, VMH, KEGG or MetaCyc, so a group may be only a fragment of its pathway.

- L-Glutamine + 5-[(5-phospho-1-deoxyribulos-1-ylamino)methylideneamino]-1-(5-phosphoribosyl)imidazole-4-carboxamide -> 5-Amino-1-(5-Phospho-D-ribosyl)imidazole-4-carboxamide + D-erythro-1-(Imidazol-4-yl)glycerol 3-phosphate + L-Glutamate + 2 H+ in the cytosol. Imidazole glycerol 3 phosphate synthase (EC 2.4.2.-, 4.1.3.-, 4.3.2.), encoded by WP_079485638.1.
- L-Glutamate + 3-(Imidazol-4-yl)-2-oxopropyl phosphate -> 2-Oxoglutarate + H+ + L-Histidinol phosphate in the cytosol. Histidinol phosphate transaminase (EC 2.6.1.9), encoded by WP_079485640.1.
- Carbamoyl phosphate + L Ornithine <-> L-Citrulline + H+ + Phosphate in the cytosol. Ornithine carbamoyltransferase (EC 2.1.3.3), encoded by WP_079486164.1.
- H+ + H2O + 1-(5-Phosphoribosyl)-AMP -> 1-(5-Phosphoribosyl)-5-[(5-phosphoribosylamino)methylideneamino]imidazole-4-carboxamide in the cytosol. Phosphoribosyl AMP cyclohydrolase (EC 3.5.4.19), encoded by WP_079483832.1.

Genes: WP_079485640.1, WP_079485638.1, WP_079486164.1, WP_079483832.1